Pathway: Amino sugar and nucleotide sugar metabolism - Sphingobacterium sp. R2
KEGG pathway sprz00520
Organism: Sphingobacterium sp. R2 (Prokaryotes > Bacteria > Bacteroidota > Sphingobacterium)
Derived from the reference map by orthology, which does not show that the pathway is active here.
Only part of this genome's gene assignments is listed here.
Class: Metabolism > Glycan biosynthesis and metabolism

UDP-MurNAc biosynthesis, Fru-6P => UDP-MurNAc (module M00995, partly present)
1. D-Fructose 6-phosphate => D-Glucosamine 6-phosphate. L-Glutamine + D-Fructose 6-phosphate <=> L-Glutamate + D-Glucosamine 6-phosphate (R00768, EC 2.6.1.16). Catalysed by glutamine---fructose-6-phosphate transaminase (isomerizing): glmS (VXM68_17785).
2. D-Glucosamine 6-phosphate <=> alpha-D-Glucosamine 1-phosphate. Reaction R02060.
3. alpha-D-Glucosamine 1-phosphate => N-Acetyl-alpha-D-glucosamine 1-phosphate. Reaction R05332.
4. N-Acetyl-alpha-D-glucosamine 1-phosphate => UDP-N-acetyl-alpha-D-glucosamine. Reaction R00416.
5. UDP-N-acetyl-alpha-D-glucosamine => UDP-N-acetyl-3-(1-carboxyvinyl)-D-glucosamine. Phosphoenolpyruvate + UDP-N-acetyl-alpha-D-glucosamine <=> UDP-N-acetyl-3-(1-carboxyvinyl)-D-glucosamine + Orthophosphate (R00660, EC 2.5.1.7). Catalysed by UDP-N-acetylglucosamine 1-carboxyvinyltransferase: murA (VXM68_00115).
6. UDP-N-acetyl-3-(1-carboxyvinyl)-D-glucosamine => UDP-N-acetylmuramate. UDP-N-acetylmuramate + NAD+ <=> UDP-N-acetyl-3-(1-carboxyvinyl)-D-glucosamine + NADH + H+ (R03191, EC 1.3.1.98). Catalysed by UDP-N-acetylmuramate dehydrogenase: murB (VXM68_12255). Alternatively: UDP-N-acetylmuramate + NADP+ <=> UDP-N-acetyl-3-(1-carboxyvinyl)-D-glucosamine + NADPH + H+ (R03192, EC 1.3.1.98). Catalysed by UDP-N-acetylmuramate dehydrogenase: murB.

Further reactions
D-Mannose 6-phosphate <=> D-Mannose 1-phosphate (R01818, EC 5.4.2.8). Catalysed by phosphomannomutase: glmM (VXM68_22015).
alpha-D-Galactose => alpha-D-Galactose 1-phosphate. ATP + alpha-D-Galactose <=> ADP + alpha-D-Galactose 1-phosphate (R01092, EC 2.7.1.6). Catalysed by galactokinase: galK (VXM68_03995).
UDP-glucose <=> UDP-alpha-D-galactose (R00291, EC 5.1.3.2). Catalysed by UDP-glucose 4-epimerase: galE (VXM68_07175).
N-Acetyl-D-glucosamine 6-phosphate => D-Glucosamine 6-phosphate. N-Acetyl-D-glucosamine 6-phosphate + H2O <=> D-Glucosamine 6-phosphate + Acetate (R02059, EC 3.5.1.25). Catalysed by N-acetylglucosamine-6-phosphate deacetylase: nagA (VXM68_03750), nagA (VXM68_14030).
Chitobiose => N-Acetyl-D-glucosamine. Chitobiose + H2O <=> 2 N-Acetyl-D-glucosamine (R00022, EC 3.2.1.52). Catalysed by beta-N-acetylhexosaminidase: VXM68_03895; hexosaminidase: VXM68_08180.
N-Acetylmuramic acid 6-phosphate <=> N-Acetyl-D-glucosamine 6-phosphate. (R)-Lactate + N-Acetyl-D-glucosamine 6-phosphate <=> N-Acetylmuramic acid 6-phosphate + H2O (R08555, EC 4.2.1.126). Catalysed by N-acetylmuramic acid 6-phosphate etherase: murQ (VXM68_03685).
alpha-D-Glucose 6-phosphate <=> beta-D-Fructose 6-phosphate (R02740, EC 5.3.1.9). Catalysed by glucose-6-phosphate isomerase: pgi (VXM68_05605).
alpha-D-Glucose 6-phosphate <=> D-Fructose 6-phosphate (R13199, EC 5.3.1.9). Catalysed by glucose-6-phosphate isomerase: pgi.
D-Glucose 1-phosphate => dTDP-glucose. dTTP + D-Glucose 1-phosphate <=> Diphosphate + dTDP-glucose (R02328, EC 2.7.7.24). Catalysed by glucose-1-phosphate thymidylyltransferase: rfbA (VXM68_06730).
Arabinan => L-Arabinose. Arabinan + H2O <=> Arabinan + L-Arabinose (R01762, EC 3.2.1.55). Catalysed by alpha-L-arabinofuranosidase: VXM68_02965.

Modules complete in this genome
UDP-Gal biosynthesis, Gal => UDP-Gal (M00554)
